Path2Models BMID000000140868: Sulfur metabolism
Organism: Clostridium botulinum (strain 657 / Type Ba4)
9 reactions and 18 genes.
The model assigns no subsystems; reactions are grouped by the KEGG pathway of their KEGG reaction, so a group may be only a fragment of its pathway. Arrows are two-way because the pipeline did not curate directions.

- acetate + L-cysteine zwitterion ⇌ O-acetyl-L-serine zwitterion + hydrogen sulfide in the intracellular. O3-acetyl-L-serine:hydrogen-sulfide 2-amino-2-carboxyethyltransferase (EC 2.5.1.47, 2.5.1.49, 2.5.1.65, 4.2.99.8), encoded by CLJ_B0253 or CLJ_B0790 or CLJ_B1220 or MetaCyc_GCP3_773_MONOMER or MetaCyc_GCP3_2036_MONOMER or MetaCyc_GCP3_244_MONOMER or MetaCyc_GCP3_1200_MONOMER.
- CoA + O-acetyl-L-serine zwitterion ⇌ acetyl-CoA(4-) + L-serine in the intracellular. acetyl-CoA:L-serine O-acetyltransferase (EC 2.3.1.30), encoded by CLJ_B0254 or MetaCyc_GCP3_245_MONOMER.
- 3 H2O + hydrogen sulfide + an oxidized electron acceptor ⇌ 6 H(+) + AH2 + HSO(3)(-) in the intracellular. hydrogen-sulfide:acceptor oxidoreductase (EC 1.8.99.1), encoded by MetaCyc_GCP3_989_MONOMER or MetaCyc_GCP3_990_MONOMER or MetaCyc_GCP3_991_MONOMER or MetaCyc_GCP3_1929_MONOMER.
- H(+) + thioredoxin disulfide + adenosine 3',5'-bisphosphate + HSO(3)(-) ⇌ thioredoxin + 3'-phosphoadenosine-5'-phosphosulfate in the intracellular. adenosine 3',5'-bisphosphate,sulfite:oxidized-thioredoxin oxidoreductase (3'-phosphoadenosine-5'-phosphosulfate -forming) (EC 1.8.4.8), encoded by MetaCyc_GCP3_4003_MONOMER or MetaCyc_GCP3_989_MONOMER or MetaCyc_GCP3_1929_MONOMER or MetaCyc_GCP3_2573_MONOMER.
- 8 H(+) + 3 reduced ferredoxin + HSO(3)(-) ⇌ 3 oxidized ferredoxin + 3 H2O + hydrogen sulfide in the intracellular. Hydrogen-sulfide:ferredoxin oxidoreductase (EC 1.8.7.1), encoded by MetaCyc_GCP3_989_MONOMER or MetaCyc_GCP3_1929_MONOMER.
- 3 H2O + 3 NADP(+) + hydrogen sulfide ⇌ 3 H(+) + 3 NADPH + HSO(3)(-) in the intracellular. hydrogen-sulfide:NADP+ oxidoreductase (EC 1.8.1.2, 1.8.2.2), encoded by MetaCyc_GCP3_989_MONOMER or MetaCyc_GCP3_1929_MONOMER.
- H(+) + hydrogen cyanide + trioxidosulfanidosulfate(1-) ⇌ H(+) + isothiocyanic acid + HSO(3)(-) in the intracellular. thiosulfate:cyanide sulfurtranserase (EC 2.8.1.1), encoded by MetaCyc_GCP3_1168_MONOMER.
- CoA + O-succinyl-L-homoserinate(1-) ⇌ L-homoserine zwitterion + succinyl-CoA(5-) in the intracellular. Succinyl-CoA:L-homoserine O-succinyltransferase (EC 2.3.1.46), encoded by CLJ_B2060.
- H(+) + ATP + sulfate ⇌ diphosphate(3-) + adenosine 5'-phosphosulfate in the intracellular. ATP:sulfate adenylyltransferase (EC 2.7.7.4), encoded by MetaCyc_GCP3_3194_MONOMER.

Genes: CLJ_B0253, CLJ_B0790, CLJ_B1220, MetaCyc_GCP3_773_MONOMER, MetaCyc_GCP3_2036_MONOMER, MetaCyc_GCP3_244_MONOMER, MetaCyc_GCP3_1200_MONOMER, CLJ_B0254, MetaCyc_GCP3_245_MONOMER, CLJ_B2060, MetaCyc_GCP3_4003_MONOMER, MetaCyc_GCP3_989_MONOMER, MetaCyc_GCP3_1929_MONOMER, MetaCyc_GCP3_2573_MONOMER, MetaCyc_GCP3_990_MONOMER, MetaCyc_GCP3_991_MONOMER, MetaCyc_GCP3_3194_MONOMER, MetaCyc_GCP3_1168_MONOMER